# Cyanoamino acid metabolism - Lacticaseibacillus rhamnosus LOCK908
KEGG pathway lrc00460
Organism: Lacticaseibacillus rhamnosus LOCK908 (Prokaryotes > Bacteria > Bacilli > Lacticaseibacillus)
Derived from the reference map by orthology, which does not show that the pathway is active here.
Class: Metabolism > Metabolism of other amino acids

Reactions
L-Asparagine => L-Aspartate. L-Asparagine + H2O <=> L-Aspartate + Ammonia (R00485, EC 3.5.1.1). Catalysed by L-asparaginase: LOCK908_2310.
Dhurrin => (S)-4-Hydroxymandelonitrile. Dhurrin + H2O <=> (S)-4-Hydroxymandelonitrile + beta-D-Glucose (R10035, EC 3.2.1.21). Catalysed by beta-glucosidase: LOCK908_0672.
Glycine <=> L-Serine. 5,10-Methylenetetrahydrofolate + Glycine + H2O <=> Tetrahydrofolate + L-Serine (R00945, EC 2.1.2.1). Catalysed by glycine hydroxymethyltransferase: LOCK908_1223.
Prunasin => Mandelonitrile. Prunasin + H2O <=> Mandelonitrile + D-Glucose (R02558, EC 3.2.1.21). Catalysed by beta-glucosidase: LOCK908_0672.
Amygdalin => Prunasin. Prunasin + D-Glucose <=> Amygdalin + H2O (R02985, EC 3.2.1.21). Catalysed by beta-glucosidase: LOCK908_0672.
Lotaustralin => (2R)-2-Hydroxy-2-methylbutanenitrile. Lotaustralin + H2O <=> (2R)-2-Hydroxy-2-methylbutanenitrile + beta-D-Glucose (R10039, EC 3.2.1.21). Catalysed by beta-glucosidase: LOCK908_0672.
Linamarin => Acetone cyanohydrin. Linamarin + H2O <=> Acetone cyanohydrin + beta-D-Glucose (R10040, EC 3.2.1.21). Catalysed by beta-glucosidase: LOCK908_0672.
